Reactions with no subsystem in an organism or community that the file does not name
Subsystem of bg11-EX_photon_e:127.48-EX_fe2_e:6.61eminus05-EX_fe3_e:6.02eminus05-deletion_IsiA_28h_mv_30Context_Model (extrevaro/e-merlin), a genome-scale metabolic model of an organism or community that the file does not name. It holds 1 reaction and 2 genes.

- 2 H+ + 2 Reduced ferredoxin + Oxidized thioredoxin => 2 Oxidized ferredoxin + Reduced thioredoxin in the cytosol. Ferredoxin thioredoxin reductase (EC 1.8.7.2), encoded by SGL_RS14680 and SGL_RS14935.

Genes: SGL_RS14680, SGL_RS14935